Pathway: Phosphonate and phosphinate metabolism - Burkholderia multivorans ATCC BAA-247
KEGG pathway bmul00440
Organism: Burkholderia multivorans ATCC BAA-247 (Prokaryotes > Bacteria > Betaproteobacteria > Burkholderia)
The steps and any description are KEGG's general ones. This genome's genes are matched to them by orthology.
Class: Metabolism > Metabolism of other amino acids

## Reactions
* Phosphoenolpyruvate <=> 3-Phosphonopyruvate (R00661, EC 5.4.2.9). Catalysed by phosphoenolpyruvate phosphomutase: aepX (NP80_4148).
* 3-Phosphonopyruvate => Phosphonoacetaldehyde. 3-Phosphonopyruvate <=> Phosphonoacetaldehyde + CO2 (R04053, EC 4.1.1.82). Catalysed by phosphonopyruvate decarboxylase: aepY (NP80_4147).
* Phosphonoacetaldehyde => Phosphonoacetate. Phosphonoacetaldehyde + NAD+ + H2O <=> Phosphonoacetate + NADH + H+ (R04251, EC 1.2.1.-). Catalysed by phosphonoacetaldehyde dehydrogenase: phnY (NP80_4108), phnY (NP80_5121), phnY (NP80_113).
* Phosphonoacetate => Acetate. Phosphonoacetate + H2O <=> Acetate + Orthophosphate (R00318, EC 3.11.1.2). Catalysed by phosphonoacetate hydrolase: phnA (NP80_114), phnA (NP80_5122).
* 2-Aminoethylphosphonate => Phosphonoacetaldehyde. 2-Aminoethylphosphonate + Pyruvate <=> Phosphonoacetaldehyde + L-Alanine (R04152, EC 2.6.1.37). Catalysed by 2-aminoethylphosphonate-pyruvate transaminase: phnW (NP80_118), NP80_4146, phnW (NP80_5127).
